# Aminobenzoate degradation - Streptococcus suis SC84 (serotype 2)
KEGG pathway sss00627
Organism: Streptococcus suis SC84 (serotype 2) (Prokaryotes > Bacteria > Bacilli > Streptococcus)
The steps and any description are KEGG's general ones. This genome's genes are matched to them by orthology.
Class: Metabolism > Xenobiotics biodegradation and metabolism

[Reactions]
Benzoyl phosphate => Benzoate. Benzoyl phosphate + H2O <=> Benzoate + Orthophosphate (R01421, EC 3.6.1.7). Catalysed by acylphosphatase: SSUSC84_1550.
Benzamide => Benzoate. Benzamide + H2O <=> Benzoate + Ammonia (R05590, EC 3.5.1.4). Catalysed by amidase: SSUSC84_0272.
